One subsystem of Path2Models BMID000000140756, a genome-scale metabolic model of Bacteriovorax marinus (strain ATCC BAA-682 / DSM 15412 / SJ): 6 reactions and 4 genes.
The model assigns no subsystems; reactions are grouped by the KEGG pathway of their KEGG reaction, so a group may be only a fragment of its pathway. Arrows are two-way because the pipeline did not curate directions.

1. R07771, EC 2.7.7.63
   AMP + a [lipoyl-carrier protein] N6-lipoyl-L-lysine <-> lipoyl-AMP(1-) + apoprotein  (intracellular)
   Genes: BMS_1924

2. ATP:lipoate adenylyltransferase, EC 2.7.7.63
   H(+) + lipoate + ATP <-> diphosphate(3-) + lipoyl-AMP(1-)  (intracellular)
   Genes: BMS_1924 or MetaCyc_GJBX_1821_MONOMER

3. lipoyl-[acp]:protein N6-lipoyltransferase, EC 2.3.1.181
   holo-[acyl-carrier protein] + a [lipoyl-carrier protein] N6-lipoyl-L-lysine <-> Lipoyl-[acp] + apoprotein  (intracellular)
   Genes: BMS_2608

4. octanoyl-[acp]:sulfur sulfurtransferase, EC 2.8.1.8
   2 5'-deoxyadenosine + 2 L-methionine zwitterion + Lipoyl-[acp] <-> 2 S-adenosyl-L-methionine + 2 a sulfur acceptor + octanoyl-[acyl-carrier protein]  (intracellular)
   Genes: BMS_2609

5. protein N6-(octanoyl)lysine:sulfur sulfurtransferase, EC 2.8.1.8
   2 5'-deoxyadenosine + 2 L-methionine zwitterion + a [lipoyl-carrier protein] N6-lipoyl-L-lysine <-> 2 S-adenosyl-L-methionine + Protein N6-(octanoyl)lysine + 2 a sulfur acceptor  (intracellular)
   Genes: BMS_2609

6. octanoyl-[acp]:protein N6-octanoyltransferase, EC 2.3.1.181
   apoprotein + octanoyl-[acyl-carrier protein] <-> Protein N6-(octanoyl)lysine + holo-[acyl-carrier protein]  (intracellular)
   Genes: BMS_2608

Subsystem: Lipoic acid metabolism